One subsystem of Path2Models BMID000000140993, a genome-scale metabolic model of Planctomyces brasiliensis (strain ATCC 49424 / DSM 5305 / JCM 21570 / NBRC 103401 / IFAM 1448): 26 reactions and 31 genes.
The model assigns no subsystems; reactions are grouped by the KEGG pathway of their KEGG reaction, so a group may be only a fragment of its pathway. Arrows are two-way because the pipeline did not curate directions.

1. isocitrate hydro-lyase (cis-aconitate-forming), EC 4.2.1.3
   H2O + cis-aconitate(3-) ⇌ isocitrate(3-)  (intracellular)
   Genes: Plabr_1968

2. Isocitrate:NAD+ oxidoreductase (decarboxylating), EC 1.1.1.286, 1.1.1.41
   NAD(+) + isocitrate(3-) ⇌ NADH(2-) + CO(2) + 2-oxoglutarate  (intracellular)
   Genes: Plabr_2312

3. 2-oxoglutarate:ferredoxin oxidoreductase (decarboxylating), EC 1.2.7.3
   2 H(+) + CO(2) + 2 reduced ferredoxin + succinyl-CoA(5-) ⇌ CoA + 2 oxidized ferredoxin + 2-oxoglutarate  (intracellular)
   Genes: Plabr_2852 or Plabr_2853 or Plabr_0429 or Plabr_0430 or Plabr_0782 or Plabr_4534

4. R00621, EC 1.2.4.2
   2 H(+) + 2-oxoglutarate + Thiamine diphosphate ⇌ CO(2) + 3-Carboxy-1-hydroxypropyl-ThPP  (intracellular)
   Genes: Plabr_0782 or Plabr_0429 or Plabr_0430 or Plabr_2852 or Plabr_2853 or Plabr_4534

5. R03316, EC 1.2.4.2
   [Dihydrolipoyllysine-residue succinyltransferase] S-succinyldihydrolipoyllysine + Thiamine diphosphate ⇌ 3-Carboxy-1-hydroxypropyl-ThPP + Enzyme N6-(lipoyl)lysine  (intracellular)
   Genes: Plabr_0782 or Plabr_0429 or Plabr_0430 or Plabr_2852 or Plabr_2853 or Plabr_4534

6. R03270, EC 1.2.4.1
   H(+) + [Dihydrolipoyllysine-residue acetyltransferase] S-acetyldihydrolipoyllysine + Thiamine diphosphate ⇌ 2-Hydroxyethyl-ThPP + Enzyme N6-(lipoyl)lysine  (intracellular)
   Genes: Plabr_4532 or Plabr_0429 or Plabr_4533 or Plabr_4534

7. pyruvate:thiamin diphosphate acetaldehydetransferase (decarboxylating), EC 1.2.4.1, 2.2.1.6, 4.1.1.1
   H(+) + H(+) + pyruvate + Thiamine diphosphate ⇌ CO(2) + 2-Hydroxyethyl-ThPP  (intracellular)
   Genes: Plabr_4532 or Plabr_2340 or Plabr_3489 or Plabr_0429 or Plabr_4533 or Plabr_4534 or MetaCyc_GH5Q_4584_MONOMER

8. ATP:oxaloacetate carboxy-lyase (transphosphorylating;phosphoenolpyruvate-forming), EC 4.1.1.49
   CO(2) + ADP + phosphoenolpyruvate ⇌ ATP + oxaloacetate  (intracellular)
   Genes: Plabr_1936 or MetaCyc_GH5Q_1961_MONOMER

9. acetyl-CoA:oxaloacetate C-acetyltransferase (thioester-hydrolysing), EC 2.3.3.1, 2.3.3.3, 4.1.3.7
   H2O + acetyl-CoA(4-) + oxaloacetate ⇌ H(+) + CoA + citrate  (intracellular)
   Genes: Plabr_0306 or MetaCyc_GH5Q_313_MONOMER

10. citrate hydro-lyase (cis-aconitate-forming), EC 4.2.1.3, 4.2.1.4
   H2O + cis-aconitate(3-) ⇌ citrate  (intracellular)
   Genes: Plabr_1968 or MetaCyc_GH5Q_1993_MONOMER

11. acetyl-CoA:oxaloacetate C-acetyltransferase [(pro-S)-carboxymethyl-forming, ADP-phosphorylating], EC 2.3.3.8, 4.1.3.6
   CoA + citrate + ATP ⇌ acetyl-CoA(4-) + oxaloacetate + ADP + phosphate  (intracellular)
   Genes: Plabr_0306

12. acetyl-CoA:enzyme N6-(dihydrolipoyl)lysine S-acetyltransferase, EC 2.3.1.12
   dihydrolipoylprotein + acetyl-CoA(4-) ⇌ CoA + [Dihydrolipoyllysine-residue acetyltransferase] S-acetyldihydrolipoyllysine  (intracellular)
   Genes: Plabr_4533 or Plabr_0429 or Plabr_4532 or Plabr_4534

13. pyruvate:ferredoxin 2-oxidoreductase (CoA-acetylating), EC 1.2.7.-, 1.2.7.1
   H(+) + CO(2) + reduced ferredoxin + acetyl-CoA(4-) ⇌ CoA + oxidized ferredoxin + pyruvate  (intracellular)
   Genes: Plabr_0429 or Plabr_4532 or Plabr_4533 or Plabr_4534

14. Pyruvate:carbon-dioxide ligase (ADP-forming), EC 6.4.1.1
   pyruvate + ATP + bicarbonate ⇌ H(+) + oxaloacetate + ADP + phosphate  (intracellular)
   Genes: Plabr_3574 or MetaCyc_GH5Q_3616_MONOMER

15. (S)-malate:NAD+ oxidoreductase, EC 1.1.1.299, 1.1.1.37, 1.1.1.38
   H(+) + NADH(2-) + oxaloacetate ⇌ NAD(+) + (S)-malate  (intracellular)
   Genes: Plabr_2919 or MetaCyc_GH5Q_2772_MONOMER or MetaCyc_GH5Q_2956_MONOMER

16. (S)-malate hydro-lyase (fumarate-forming), EC 4.2.1.2
   H2O + fumarate(2-) ⇌ (S)-malate  (intracellular)
   Genes: Plabr_1370 or MetaCyc_GH5Q_1389_MONOMER

17. enzyme N6-(dihydrolipoyl)lysine:NAD+ oxidoreductase, EC 1.8.1.4
   H(+) + NADH(2-) + Enzyme N6-(lipoyl)lysine ⇌ dihydrolipoylprotein + NAD(+)  (intracellular)
   Genes: Plabr_0429 or Plabr_4534 or Plabr_0430 or Plabr_0782 or Plabr_2852 or Plabr_2853 or Plabr_4532 or Plabr_4533

18. succinyl-CoA:enzyme N6-(dihydrolipoyl)lysine S-succinyltransferase, EC 2.3.1.61
   dihydrolipoylprotein + succinyl-CoA(5-) ⇌ CoA + [Dihydrolipoyllysine-residue succinyltransferase] S-succinyldihydrolipoyllysine  (intracellular)
   Genes: Plabr_0430 or Plabr_0429 or Plabr_0782 or Plabr_2852 or Plabr_2853 or Plabr_4534

19. GTP:oxaloacetate carboxy-lyase (adding GTP;phosphoenolpyruvate-forming), EC 4.1.1.32
   H(+) + oxaloacetate + GTP ⇌ CO(2) + GDP(2-) + phosphoenolpyruvate  (intracellular)
   Genes: Plabr_1936

20. ITP:oxaloacetate carboxy-lyase (adding ITP; phosphoenolpyruvate-forming), EC 4.1.1.32, 4.1.1.49
   H(+) + CO(2) + phosphoenolpyruvate + IDP ⇌ ITP(3-) + oxaloacetate  (intracellular)
   Genes: Plabr_1936

21. Succinate:CoA ligase (IDP-forming), EC 6.2.1.4
   H(+) + phosphate + IDP + succinyl-CoA(5-) ⇌ CoA + succinate(2-) + ITP(3-)  (intracellular)
   Genes: Plabr_2855 or Plabr_2857

22. Succinate:CoA ligase (ADP-forming), EC 6.2.1.4, 6.2.1.5
   ADP + phosphate + succinyl-CoA(5-) ⇌ CoA + succinate(2-) + ATP  (intracellular)
   Genes: Plabr_2855 or Plabr_2857

23. Succinate:CoA ligase (GDP-forming), EC 6.2.1.4
   H(+) + CoA + succinate(2-) + GTP ⇌ GDP(2-) + phosphate + succinyl-CoA(5-)  (intracellular)
   Genes: Plabr_2855 or Plabr_2857

24. Succinate:ubiquinone oxidoreductase, EC 1.3.5.1
   succinate(2-) + Ubiquinone ⇌ Ubiquinol + fumarate(2-)  (intracellular)
   Genes: Plabr_2859 or Plabr_2860 or Plabr_2861

25. oxalosuccinate carboxy-lyase (2-oxoglutarate-forming), EC 1.1.1.41, 1.1.1.42, 4.1.1.-
   H(+) + oxalatosuccinate(3-) ⇌ CO(2) + 2-oxoglutarate  (intracellular)
   Genes: Plabr_2312 or MetaCyc_GH5Q_2345_MONOMER

26. Isocitrate:NADP+ oxidoreductase, EC 1.1.1.42
   H(+) + oxalatosuccinate(3-) + NADPH ⇌ NADP(+) + isocitrate(3-)  (intracellular)
   Genes: Plabr_2312

Genes: Plabr_4532, Plabr_2340, Plabr_3489, Plabr_0429, Plabr_4533, Plabr_4534, MetaCyc_GH5Q_4584_MONOMER, Plabr_0430, Plabr_0782, Plabr_2852, Plabr_2853, Plabr_1936, MetaCyc_GH5Q_1961_MONOMER, Plabr_2855, Plabr_2857, Plabr_2312, Plabr_1370, MetaCyc_GH5Q_1389_MONOMER, Plabr_1968, MetaCyc_GH5Q_1993_MONOMER, Plabr_0306, MetaCyc_GH5Q_313_MONOMER, Plabr_2919, MetaCyc_GH5Q_2772_MONOMER, MetaCyc_GH5Q_2956_MONOMER, Plabr_3574, MetaCyc_GH5Q_3616_MONOMER, Plabr_2859, Plabr_2860, Plabr_2861, MetaCyc_GH5Q_2345_MONOMER

Subsystem: Citrate cycle (TCA cycle)